Valine, Leucine, and Isoleucine Metabolism in an organism or community that the file does not name
Subsystem of iEco1053_core (laurashub/BMI206IndividualProject), a genome-scale metabolic model of an organism or community that the file does not name. It holds 15 reactions and 16 genes.

- H+ + 2 Pyruvate → (S)-2-Acetolactate + CO2 in the cytosol. acetolactate synthase (EC 4.1.3.18), no gene assigned.
- (R)-2,3-Dihydroxy-3-methylbutanoate + Nicotinamide adenine dinucleotide phosphate ⇌ (S)-2-Acetolactate + H+ + Nicotinamide adenine dinucleotide phosphate - reduced in the cytosol. ketol-acid reductoisomerase (2,3-dihydroxy-3-methylbutanoate) (EC 1.1.1.86), encoded by ABE302b.
- (R)-2,3-Dihydroxy-3-methylbutanoate → 3-Methyl-2-oxobutanoate + H2O in the cytosol. dihydroxy-acid dehydratase (2,3-dihydroxy-3-methylbutanoate) (EC 4.2.1.9), encoded by ABE301e.
- 3-Methyl-2-oxobutanoate + Acetyl-CoA + H2O → 3-Carboxy-3-hydroxy-4-methylpentanoate + Coenzyme A + H+ in the cytosol. 2-isopropylmalate synthase (EC 4.1.3.12), encoded by ABE10b.
- 2-Isopropylmaleate + H2O ⇌ 3-Carboxy-3-hydroxy-4-methylpentanoate in the cytosol. 2-isopropylmalate hydratase (EC 4.2.1.33), encoded by ABE103 and ABE105.
- 2-Oxoglutarate + L-Valine ⇌ 3-Methyl-2-oxobutanoate + L-Glutamate in the cytosol. valine transaminase (EC 2.6.1.42), encoded by ABE301c.
- 2-Oxoglutarate + L-Isoleucine ⇌ (S)-3-Methyl-2-oxopentanoate + L-Glutamate in the cytosol. isoleucine transaminase (EC 2.6.1.42), encoded by ABE301c.
- 4-Methyl-2-oxopentanoate + L-Glutamate → 2-Oxoglutarate + L-Leucine in the cytosol. leucine transaminase (irreversible) (EC 2.6.1.42), encoded by (ABE301c) or (ABE33de).
- 3-Carboxy-2-hydroxy-4-methylpentanoate + Nicotinamide adenine dinucleotide → 3-Carboxy-4-methyl-2-oxopentanoate + H+ + Nicotinamide adenine dinucleotide - reduced in the cytosol. 3-isopropylmalate dehydrogenase (EC 1.1.1.85), encoded by ABE109.
- 3-Carboxy-4-methyl-2-oxopentanoate + H+ → 4-Methyl-2-oxopentanoate + CO2 in the cytosol. 2-Oxo-4-methyl-3-carboxypentanoate decarboxylation, encoded by ABE109.
- 3-Carboxy-2-hydroxy-4-methylpentanoate ⇌ 2-Isopropylmaleate + H2O in the cytosol. 3-isopropylmalate dehydratase (EC 4.2.1.33), encoded by ABE103 and ABE105.
- L-Threonine → 2-Oxobutanoate + Ammonium in the cytosol. L-threonine deaminase, encoded by (ABE2809) or (ABE1797) or (ABE23d4) or (ABE3021).
- 2-Oxobutanoate + H+ + Pyruvate → (S)-2-Aceto-2-hydroxybutanoate + CO2 in the cytosol. 2-aceto-2-hydroxybutanoate synthase, encoded by (ABE2edd and ABE2edf) or (ABE122 and ABE126).
- (S)-2-Aceto-2-hydroxybutanoate + H+ + Nicotinamide adenine dinucleotide phosphate - reduced ⇌ (R)-2,3-Dihydroxy-3-methylpentanoate + Nicotinamide adenine dinucleotide phosphate in the cytosol. ketol-acid reductoisomerase (2-Acetolactate) (EC 1.1.1.86), encoded by ABE302b.
- (R)-2,3-Dihydroxy-3-methylpentanoate → (S)-3-Methyl-2-oxopentanoate + H2O in the cytosol. Dihydroxy-acid dehydratase (2,3-dihydroxy-3-methylpentanoate), encoded by ABE301e.

Genes: ABE2edd, ABE2edf, ABE122, ABE126, ABE301e, ABE301c, ABE109, ABE103, ABE105, ABE10b, ABE302b, ABE33de, ABE2809, ABE1797, ABE23d4, ABE3021